Pathway: Metabolic pathways - Budorcas taxicolor (takin) (part 4 of 15)
KEGG pathway btax01100
Organism: Budorcas taxicolor (takin) (Eukaryotes > Animals > Mammals > Artiodactyla)
Genes are placed on KEGG's reference pathway by orthology. The organism may not use every step.

## C5 isoprenoid biosynthesis, mevalonate pathway (module M00095, complete in this genome)
Step 3: (S)-3-Hydroxy-3-methylglutaryl-CoA <=> (R)-Mevalonate. (R)-Mevalonate + CoA + 2 NADP+ <=> (S)-3-Hydroxy-3-methylglutaryl-CoA + 2 NADPH + 2 H+ (R02082, EC 1.1.1.34). Catalysed by hydroxymethylglutaryl-CoA reductase (NADPH): HMGCR (128054047).
Step 4: (R)-Mevalonate <=> (R)-5-Phosphomevalonate. ATP + (R)-Mevalonate <=> ADP + (R)-5-Phosphomevalonate (R02245, EC 2.7.1.36). Catalysed by mevalonate kinase: MVK (128062252).
Step 5: (R)-5-Phosphomevalonate <=> (R)-5-Diphosphomevalonate. ATP + (R)-5-Phosphomevalonate <=> ADP + (R)-5-Diphosphomevalonate (R03245, EC 2.7.4.2). Catalysed by phosphomevalonate kinase: PMVK (128044696).
Step 6: (R)-5-Diphosphomevalonate <=> Isopentenyl diphosphate. ATP + (R)-5-Diphosphomevalonate <=> ADP + Orthophosphate + Isopentenyl diphosphate + CO2 (R01121, EC 4.1.1.33). Catalysed by diphosphomevalonate decarboxylase: MVD (128063318).
Step 7: Isopentenyl diphosphate <=> Dimethylallyl diphosphate (R01123, EC 5.3.3.2). Catalysed by isopentenyl-diphosphate Delta-isomerase: IDI1 (128058544).

## Steroid hormone biosynthesis, cholesterol => pregnenolone => progesterone (module M00107, complete in this genome)
Step 1: Cholesterol <=> 20alpha-Hydroxycholesterol. Cholesterol + Oxygen + 2 H+ + 2 Reduced adrenal ferredoxin <=> 20alpha-Hydroxycholesterol + H2O + 2 Oxidized adrenal ferredoxin (R01454, EC 1.14.15.6). Catalysed by cholesterol monooxygenase (side-chain-cleaving): 128066929.
Step 2: 20alpha-Hydroxycholesterol <=> 20alpha,22beta-Dihydroxycholesterol. 20alpha-Hydroxycholesterol + Oxygen + 2 Reduced adrenal ferredoxin + 2 H+ <=> 20alpha,22beta-Dihydroxycholesterol + H2O + 2 Oxidized adrenal ferredoxin (R04854, EC 1.14.15.6). Catalysed by cholesterol monooxygenase (side-chain-cleaving): 128066929.
Step 3: From the substrate of step 1: Cholesterol <=> 22(R)-Hydroxycholesterol. Cholesterol + Oxygen + 2 Reduced adrenal ferredoxin + 2 H+ <=> 22(R)-Hydroxycholesterol + H2O + 2 Oxidized adrenal ferredoxin (R02723, EC 1.14.15.6). Catalysed by cholesterol monooxygenase (side-chain-cleaving): 128066929.
Step 4: 22(R)-Hydroxycholesterol <=> 20alpha,22beta-Dihydroxycholesterol. 22(R)-Hydroxycholesterol + Oxygen + 2 Reduced adrenal ferredoxin + 2 H+ <=> 20alpha,22beta-Dihydroxycholesterol + H2O + 2 Oxidized adrenal ferredoxin (R04855, EC 1.14.15.6). Catalysed by cholesterol monooxygenase (side-chain-cleaving): 128066929.
Step 5: 20alpha,22beta-Dihydroxycholesterol <=> Pregnenolone. 20alpha,22beta-Dihydroxycholesterol + Oxygen + 2 Reduced adrenal ferredoxin + 2 H+ <=> 4-Methylpentanal + Pregnenolone + 2 H2O + 2 Oxidized adrenal ferredoxin (R03933, EC 1.14.15.6). Catalysed by cholesterol monooxygenase (side-chain-cleaving): 128066929.
Step 6: Pregnenolone <=> Progesterone. Pregnenolone + NAD+ <=> Progesterone + NADH + H+ (R02216, EC 1.1.1.145, 5.3.3.1). Catalysed by 3beta-hydroxy-Delta5-steroid dehydrogenase / steroid Delta-isomerase: 128045498.

## C19/C18-Steroid hormone biosynthesis, pregnenolone => androstenedione => estrone (module M00110, complete in this genome)
Step 1: Pregnenolone <=> 17alpha-Hydroxypregnenolone. Reaction R03783 (128067746, 128071173), as in step 1 of module M00977.
Step 2: 17alpha-Hydroxypregnenolone <=> Dehydroepiandrosterone. 17alpha-Hydroxypregnenolone + [Reduced NADPH---hemoprotein reductase] + Oxygen <=> Dehydroepiandrosterone + Acetate + [Oxidized NADPH---hemoprotein reductase] + H2O (R08517, EC 1.14.14.32). Catalysed by steroid 17alpha-monooxygenase / 17alpha-hydroxyprogesterone deacetylase: 128067746, 128071173.
Step 3: Dehydroepiandrosterone <=> Androstenedione. Dehydroepiandrosterone + NAD+ <=> Androstenedione + NADH + H+ (R01837, EC 1.1.1.145, 5.3.3.1). Catalysed by 3beta-hydroxy-Delta5-steroid dehydrogenase / steroid Delta-isomerase: 128045498.
Step 4: Androstenedione <=> 19-Hydroxyandrost-4-ene-3,17-dione. Androstenedione + [Reduced NADPH---hemoprotein reductase] + Oxygen <=> 19-Hydroxyandrost-4-ene-3,17-dione + [Oxidized NADPH---hemoprotein reductase] + H2O (R01840, EC 1.14.14.14). Catalysed by aromatase: 128054322, 128054328.
Step 5: 19-Hydroxyandrost-4-ene-3,17-dione <=> 19-Oxoandrost-4-ene-3,17-dione. 19-Hydroxyandrost-4-ene-3,17-dione + [Reduced NADPH---hemoprotein reductase] + Oxygen <=> 19-Oxoandrost-4-ene-3,17-dione + [Oxidized NADPH---hemoprotein reductase] + 2 H2O (R04759, EC 1.14.14.14). Catalysed by aromatase: 128054322, 128054328.
Step 6: 19-Oxoandrost-4-ene-3,17-dione <=> Estrone. 19-Oxoandrost-4-ene-3,17-dione + Oxygen + [Reduced NADPH---hemoprotein reductase] <=> Estrone + Formate + [Oxidized NADPH---hemoprotein reductase] + H2O (R02351, EC 1.14.14.14). Catalysed by aromatase: 128054322, 128054328.

## Pyrimidine degradation, uracil => beta-alanine, thymine => 3-aminoisobutanoate (module M00046, complete in this genome)
Step 1: Uracil <=> 5,6-Dihydrouracil. 5,6-Dihydrouracil + NADP+ <=> Uracil + NADPH + H+ (R00978, EC 1.3.1.2). Catalysed by dihydropyrimidine dehydrogenase (NADP+): DPYD (128044934).
Step 2: 5,6-Dihydrouracil <=> 3-Ureidopropionate. 5,6-Dihydrouracil + H2O <=> 3-Ureidopropionate (R02269, EC 3.5.2.2). Catalysed by dihydropyrimidinase: DPYS (128059267).
Step 3: 3-Ureidopropionate <=> beta-Alanine. 3-Ureidopropionate + H2O <=> beta-Alanine + CO2 + Ammonia (R00905, EC 3.5.1.6). Catalysed by beta-ureidopropionase: UPB1 (128062435).
Step 4: New starting compound: Thymine <=> (R)-5,6-Dihydrothymine. (R)-5,6-Dihydrothymine + NADP+ <=> Thymine + NADPH + H+ (R01415, EC 1.3.1.2). Catalysed by dihydropyrimidine dehydrogenase (NADP+): DPYD.
Step 5: (R)-5,6-Dihydrothymine <=> (R)-3-Ureidoisobutyrate. (R)-5,6-Dihydrothymine + H2O <=> (R)-3-Ureidoisobutyrate (R03055, EC 3.5.2.2). Catalysed by dihydropyrimidinase: DPYS.
Step 6: (R)-3-Ureidoisobutyrate <=> (R)-3-Amino-2-methylpropanoate. (R)-3-Ureidoisobutyrate + H2O <=> (R)-3-Amino-2-methylpropanoate + CO2 + Ammonia (R04666, EC 3.5.1.6). Catalysed by beta-ureidopropionase: UPB1.

## O-glycan biosynthesis, mucin type core (module M00056, complete in this genome)
Step 1: [Protein]-L-serine + UDP-N-acetyl-D-galactosamine <=> Tn antigen. UDP-N-acetyl-D-galactosamine + [Protein]-L-serine <=> UDP + Tn antigen (R05907, EC 2.4.1.41). Catalysed by polypeptide N-acetylgalactosaminyltransferase: GALNT3 (128043226), GALNT5 (128043779), GALNT11 (128046723), GALNTL5 (128046900), GALNT2 (128047443), GALNT4 (128048024), GALNT8 (128048251), GALNT6 (128048293), GALNT10 (128050729), GALNT12 (128052268), GALNTL6 (128052401), GALNT7 (128052555), GALNT16 (128053877), GALNT15 (128055879), GALNT14 (128055988), GALNT18 (128060423), GALNT9 (128062383), GALNT1 (128067346), GALNT17 (128068297), GALNT13 (128071508).
Step 2: Tn antigen <=> Thomsen-Friedenreich antigen. UDP-D-galactose + Tn antigen <=> UDP + Thomsen-Friedenreich antigen (R05908, EC 2.4.1.122). Catalysed by glycoprotein-N-acetylgalactosamine 3-beta-galactosyltransferase: C1GALT1 (128046594); C1GALT1-specific chaperone 1: 128055310, C1GALT1C1 (128069794).
Step 3: Thomsen-Friedenreich antigen <=> (Gal)1 (GalNAc)1 (GlcNAc)1 (Ser/Thr)1. UDP-N-acetyl-D-glucosamine + Thomsen-Friedenreich antigen <=> UDP + G00025 (R05912, EC 2.4.1.102). Catalysed by beta-1,3-galactosyl-O-glycosyl-glycoprotein beta-1,6-N-acetylglucosaminyltransferase: GCNT1 (128052861); N-acetylglucosaminyltransferase 3, mucin type: GCNT3 (128053972); beta-1,6-N-acetylglucosaminyltransferase 4: GCNT4 (128054651).
Step 4: From the product of step 1: Tn antigen <=> (GalNAc)1 (GlcNAc)1 (Ser/Thr)1. UDP-N-acetyl-D-glucosamine + Tn antigen <=> UDP + G00028 (R05909, EC 2.4.1.147). Catalysed by acetylgalactosaminyl-O-glycosyl-glycoprotein beta-1,3-N-acetylglucosaminyltransferase: B3GNT6 (128060952).
Step 5: (GalNAc)1 (GlcNAc)1 (Ser/Thr)1 <=> (GalNAc)1 (GlcNAc)2 (Ser/Thr)1. UDP-N-acetyl-D-glucosamine + G00028 <=> UDP + G00029 (R05915, EC 2.4.1.148). Catalysed by N-acetylglucosaminyltransferase 3, mucin type: GCNT3.
Step 6: From the product of step 1: Tn antigen <=> (GalNAc)1 (GlcNAc)1 (Ser/Thr)1. UDP-N-acetyl-D-glucosamine + Tn antigen <=> UDP + G00031 (R05910, EC 2.4.1.102). Catalysed by beta-1,3-galactosyl-O-glycosyl-glycoprotein beta-1,6-N-acetylglucosaminyltransferase: GCNT1.

## Tyrosine degradation, tyrosine => homogentisate (module M00044, complete in this genome)
Step 1: L-Tyrosine <=> 3-(4-Hydroxyphenyl)pyruvate. L-Tyrosine + 2-Oxoglutarate <=> 3-(4-Hydroxyphenyl)pyruvate + L-Glutamate (R00734, EC 2.6.1.1, 2.6.1.5). Catalysed by tyrosine aminotransferase: TAT; aspartate aminotransferase, cytoplasmic: GOT1 (128067694), GOT1L1 (128068394); aspartate aminotransferase, mitochondrial: GOT2 (128063114). Alternatively: L-Tyrosine + H2O + Oxygen <=> 3-(4-Hydroxyphenyl)pyruvate + Ammonia + Hydrogen peroxide (R00729, EC 1.4.3.2). Catalysed by L-amino-acid oxidase: 128045761, 128051007, 128062953.
Step 2: 3-(4-Hydroxyphenyl)pyruvate <=> Homogentisate. 3-(4-Hydroxyphenyl)pyruvate + Oxygen <=> Homogentisate + CO2 (R02521, EC 1.13.11.27). Catalysed by 4-hydroxyphenylpyruvate dioxygenase: HPD (128062098).
Step 3: Homogentisate <=> 4-Maleylacetoacetate. Homogentisate + Oxygen <=> 4-Maleylacetoacetate (R02519, EC 1.13.11.5). Catalysed by homogentisate 1,2-dioxygenase: HGD (128051170).
Step 4: 4-Maleylacetoacetate <=> 4-Fumarylacetoacetate (R03181, EC 5.2.1.2). Catalysed by maleylacetoacetate isomerase: GSTZ1 (128054854).
Step 5: 4-Fumarylacetoacetate <=> Acetoacetate + Fumarate. Acetoacetate + Fumarate <=> 4-Fumarylacetoacetate + H2O (R01364, EC 3.7.1.2). Catalysed by fumarylacetoacetase: FAH (128066545).

## Tetrahydrobiopterin biosynthesis, GTP => BH4 (module M00842, complete in this genome)
Step 1: GTP <=> Formamidopyrimidine nucleoside triphosphate. GTP + H2O <=> Formamidopyrimidine nucleoside triphosphate (R00428, EC 3.5.4.16). Catalysed by GTP cyclohydrolase IA: GCH1 (128054129).
Step 2: Formamidopyrimidine nucleoside triphosphate <=> 2,5-Diaminopyrimidine nucleoside triphosphate. Formamidopyrimidine nucleoside triphosphate + H2O <=> 2,5-Diaminopyrimidine nucleoside triphosphate + Formate (R05046, EC 3.5.4.16). Catalysed by GTP cyclohydrolase IA: GCH1.
Step 3: 2,5-Diaminopyrimidine nucleoside triphosphate <=> 2,5-Diamino-6-(5'-triphosphoryl-3',4'-trihydroxy-2'-oxopentyl)-amino-4-oxopyrimidine (R05048, EC 3.5.4.16). Catalysed by GTP cyclohydrolase IA: GCH1.
Step 4: 2,5-Diamino-6-(5'-triphosphoryl-3',4'-trihydroxy-2'-oxopentyl)-amino-4-oxopyrimidine <=> 7,8-Dihydroneopterin 3'-triphosphate. 7,8-Dihydroneopterin 3'-triphosphate + H2O <=> 2,5-Diamino-6-(5'-triphosphoryl-3',4'-trihydroxy-2'-oxopentyl)-amino-4-oxopyrimidine (R04639, EC 3.5.4.16). Catalysed by GTP cyclohydrolase IA: GCH1.
Step 5: 7,8-Dihydroneopterin 3'-triphosphate <=> 6-Pyruvoyltetrahydropterin. 7,8-Dihydroneopterin 3'-triphosphate <=> 6-Pyruvoyltetrahydropterin + Triphosphate (R04286, EC 4.2.3.12). Catalysed by 6-pyruvoyltetrahydropterin/6-carboxytetrahydropterin synthase: PTS (128060838), 128070603.
Step 6: 6-Pyruvoyltetrahydropterin <=> Tetrahydrobiopterin. Tetrahydrobiopterin + 2 NADP+ <=> 6-Pyruvoyltetrahydropterin + 2 NADPH + 2 H+ (R08208, EC 1.1.1.153). Catalysed by sepiapterin reductase: SPR (128056387).

## Pyrimidine deoxyribonucleotide biosynthesis, UDP => dTTP (module M00938, complete in this genome)
Step 1: UDP <=> dUDP. Reaction R02018 (RRM1, RRM2, RRM2B), as in step 7 of module M00053.
Step 2: dUDP <=> dUTP. Reaction R02331 (NME3, NME6, NME7, NME4, NME1, AK9), as in step 8 of module M00053.
Step 3: dUTP <=> dUMP. dUTP + H2O <=> dUMP + Diphosphate (R02100, EC 3.6.1.23). Catalysed by dUTP diphosphatase: DUT (128054301), 128064409.
Step 4: dUMP <=> dTMP. dUMP + 5,10-Methylenetetrahydrofolate <=> Dihydrofolate + dTMP (R02101, EC 2.1.1.45). Catalysed by thymidylate synthase: TYMS (128067453).
Step 5: dTMP <=> dTDP. ATP + dTMP <=> ADP + dTDP (R02094, EC 2.7.4.9). Catalysed by dTMP kinase: DTYMK (128044972).
Step 6: dTDP <=> dTTP. ATP + dTDP <=> ADP + dTTP (R02093, EC 2.7.4.6). Catalysed by nucleoside-diphosphate kinase: NME3, NME6, NME7, NME4, NME1; adenylate/nucleoside-diphosphate kinase: AK9.

## CMP-Neu5Ac/Neu5Gc biosynthesis, animals, UDP-GlcNAc => CMP-Neu5Ac => CMP-Neu5Gc (module M00955, complete in this genome)
Step 1: UDP-N-acetyl-alpha-D-glucosamine <=> N-Acetyl-D-mannosamine. UDP-N-acetyl-alpha-D-glucosamine + H2O <=> N-Acetyl-D-mannosamine + UDP (R00414, EC 3.2.1.183). Catalysed by bifunctional UDP-N-acetylglucosamine 2-epimerase / N-acetylmannosamine kinase: GNE (128052206).
Step 2: N-Acetyl-D-mannosamine <=> N-Acetyl-D-mannosamine 6-phosphate. ATP + N-Acetyl-D-mannosamine <=> ADP + N-Acetyl-D-mannosamine 6-phosphate (R02705, EC 2.7.1.60). Catalysed by bifunctional UDP-N-acetylglucosamine 2-epimerase / N-acetylmannosamine kinase: GNE.
Step 3: N-Acetyl-D-mannosamine 6-phosphate <=> N-Acetylneuraminate 9-phosphate. N-Acetylneuraminate 9-phosphate + Orthophosphate <=> N-Acetyl-D-mannosamine 6-phosphate + Phosphoenolpyruvate + H2O (R04435, EC 2.5.1.56, 2.5.1.57). Catalysed by sialic acid synthase: NANS (128052274).
Step 4: N-Acetylneuraminate 9-phosphate <=> N-Acetylneuraminate. N-Acetylneuraminate 9-phosphate + H2O <=> N-Acetylneuraminate + Orthophosphate (R01805, EC 3.1.3.29). Catalysed by N-acylneuraminate-9-phosphatase: NANP (128058671).
Step 5: N-Acetylneuraminate <=> CMP-N-acetylneuraminate. CTP + N-Acetylneuraminate <=> Diphosphate + CMP-N-acetylneuraminate (R01117, EC 2.7.7.43). Catalysed by N-acylneuraminate/3-deoxy-D-glycero-D-galacto-nononate cytidylyltransferase: CMAS (128047905).
Step 6: CMP-N-acetylneuraminate <=> CMP-N-glycoloylneuraminate. CMP-N-acetylneuraminate + 2 Ferrocytochrome b5 + Oxygen + 2 H+ <=> CMP-N-glycoloylneuraminate + 2 Ferricytochrome b5 + H2O (R01115, EC 1.14.18.2). Catalysed by CMP-N-acetylneuraminate monooxygenase: 128055517.

## C19-Steroid hormone biosynthesis, pregnenolone => testosterone => dihydrotestosterone (module M00976, complete in this genome)
Step 1: Pregnenolone <=> 17alpha-Hydroxypregnenolone. Reaction R03783 (128067746, 128071173), as in step 1 of module M00977.
Step 2: 17alpha-Hydroxypregnenolone <=> Dehydroepiandrosterone. Reaction R08517 (128067746, 128071173), as in step 2 of module M00110.
Step 3: Dehydroepiandrosterone <=> Androstenedione. Reaction R01837 (128045498), as in step 3 of module M00110.
Step 4: Androstenedione <=> Testosterone. Testosterone + NAD+ <=> Androstenedione + NADH + H+ (R01836, EC 1.1.1.239, 1.1.1.51). Catalysed by aldo-keto reductase family 1 member C3: 128058197, 128058202, 128058203, 128058208, 128058211, 128058212, 128058213, 128058216; 17beta-estradiol 17-dehydrogenase / 3alpha(17beta)-hydroxysteroid dehydrogenase (NAD+): HSD17B2 (128063826); 17beta-estradiol 17-dehydrogenase / all-trans-retinol dehydrogenase (NAD+) / 3alpha(17beta)-hydroxysteroid dehydrogenase (NAD+): 128048794; 17beta-estradiol 17-dehydrogenase / 3alpha(17beta)-hydroxysteroid dehydrogenase (NAD+) / 3-oxoacyl-[acyl-carrier protein] reductase alpha subunit: HSD17B8 (128055540). Alternatively: Testosterone + NADP+ <=> Androstenedione + NADPH + H+ (R01838, EC 1.1.1.51, 1.1.1.64). Catalysed by aldo-keto reductase family 1 member C3: 128058197, 128058202, 128058203, 128058208, 128058211, 128058212, 128058213, 128058216; testosterone 17beta-dehydrogenase (NADP+): HSD17B3.
Step 5: Testosterone <=> Dihydrotestosterone. Dihydrotestosterone + NADP+ <=> Testosterone + NADPH + H+ (R02497, EC 1.3.1.22). Catalysed by 3-oxo-5-alpha-steroid 4-dehydrogenase 1: SRD5A1; 3-oxo-5-alpha-steroid 4-dehydrogenase 2: SRD5A2 (128056816); 3-oxo-5-alpha-steroid 4-dehydrogenase 3 / polyprenol reductase: SRD5A3 (128049899).

## C21-Steroid hormone biosynthesis, progesterone => cortisol/cortisone (module M00109, complete in this genome)
Step 1: Progesterone <=> 17alpha-Hydroxyprogesterone. Progesterone + [Reduced NADPH---hemoprotein reductase] + Oxygen <=> 17alpha-Hydroxyprogesterone + [Oxidized NADPH---hemoprotein reductase] + H2O (R02211, EC 1.14.14.19). Catalysed by steroid 17alpha-monooxygenase / 17alpha-hydroxyprogesterone deacetylase: 128067746, 128071173.
Step 2: 17alpha-Hydroxyprogesterone <=> 11-Deoxycortisol. 17alpha-Hydroxyprogesterone + [Reduced NADPH---hemoprotein reductase] + Oxygen <=> 11-Deoxycortisol + [Oxidized NADPH---hemoprotein reductase] + H2O (R03326, EC 1.14.14.16). Catalysed by steroid 21-monooxygenase: 128056435.
Step 3: 11-Deoxycortisol <=> Cortisol. 11-Deoxycortisol + 2 Reduced ferredoxin + Oxygen + 2 H+ <=> Cortisol + 2 Oxidized ferredoxin + H2O (R02843, EC 1.14.15.4). Catalysed by steroid 11beta-monooxygenase: 128059464, 128059476.
Step 4: Cortisol <=> Cortisone. Cortisol + NAD+ <=> Cortisone + NADH + H+ (R02834, EC 1.1.1.-). Catalysed by corticosteroid 11-beta-dehydrogenase isozyme 2: HSD11B2 (128063723). Alternatively: Cortisol + NADP+ <=> Cortisone + NADPH + H+ (R02836, EC 1.1.1.146). Catalysed by corticosteroid 11-beta-dehydrogenase isozyme 1: HSD11B1L (128051432), HSD11B1 (128061377).

## Urea cycle (module M00029, complete in this genome)
Step 1: Ammonia <=> Carbamoyl phosphate. 2 ATP + Ammonia + CO2 + H2O <=> 2 ADP + Orthophosphate + Carbamoyl phosphate (R00149, EC 6.3.4.16). Catalysed by carbamoyl-phosphate synthase (ammonia): CPS1 (128067321).
Step 2: Carbamoyl phosphate + L-Ornithine <=> L-Citrulline. Carbamoyl phosphate + L-Ornithine <=> Orthophosphate + L-Citrulline (R01398, EC 2.1.3.3). Catalysed by ornithine carbamoyltransferase: OTC (128070291).
Step 3: L-Citrulline + L-Aspartate <=> N-(L-Arginino)succinate. ATP + L-Citrulline + L-Aspartate <=> AMP + Diphosphate + N-(L-Arginino)succinate (R01954, EC 6.3.4.5). Catalysed by argininosuccinate synthase: ASS1 (128055781).
Step 4: N-(L-Arginino)succinate <=> L-Arginine + Fumarate. N-(L-Arginino)succinate <=> Fumarate + L-Arginine (R01086, EC 4.3.2.1). Catalysed by argininosuccinate lyase: ASL (128063219).
Step 5: L-Arginine <=> L-Ornithine + Urea. L-Arginine + H2O <=> L-Ornithine + Urea (R00551, EC 3.5.3.1). Catalysed by arginase: ARG1 (128053449), ARG2 (128053943).

## Guanine ribonucleotide biosynthesis, IMP => GDP,GTP (module M00050, complete in this genome)
Step 1: IMP <=> Xanthosine 5'-phosphate. IMP + NAD+ + H2O <=> Xanthosine 5'-phosphate + NADH + H+ (R01130, EC 1.1.1.205). Catalysed by IMP dehydrogenase: IMPDH1 (128046612), 128052148, IMPDH2 (128056047).
Step 2: Xanthosine 5'-phosphate <=> GMP. ATP + Xanthosine 5'-phosphate + Ammonia <=> AMP + Diphosphate + GMP (R01230, EC 6.3.5.2). Catalysed by GMP synthase (glutamine-hydrolysing): GMPS (128044159). Alternatively: ATP + Xanthosine 5'-phosphate + L-Glutamine + H2O <=> AMP + Diphosphate + GMP + L-Glutamate (R01231, EC 6.3.5.2). Catalysed by GMP synthase (glutamine-hydrolysing): GMPS.
Step 3: GMP <=> GDP. ATP + GMP <=> ADP + GDP (R00332, EC 2.7.4.8). Catalysed by guanylate kinase: GUK1 (128051334).
Step 4: GDP <=> GTP. ATP + GDP <=> ADP + GTP (R00330, EC 2.7.4.6). Catalysed by nucleoside-diphosphate kinase: NME3, NME6, NME7, NME4, NME1; adenylate/nucleoside-diphosphate kinase: AK9.

## Pyrimidine ribonucleotide biosynthesis, UMP => UDP/UTP,CDP/CTP (module M00052, complete in this genome)
Step 1: UMP <=> UDP. ATP + UMP <=> ADP + UDP (R00158, EC 2.7.4.14). Catalysed by UMP-CMP kinase: CMPK1 (128045136); UMP-CMP kinase 2, mitochondrial: CMPK2 (128056256).
Step 2: UDP <=> UTP. ATP + UDP <=> ADP + UTP (R00156, EC 2.7.4.6). Catalysed by nucleoside-diphosphate kinase: NME3, NME6, NME7, NME4, NME1; adenylate/nucleoside-diphosphate kinase: AK9.
Step 3: UTP <=> CTP. ATP + UTP + Ammonia <=> ADP + Orthophosphate + CTP (R00571, EC 6.3.4.2). Catalysed by CTP synthase: CTPS1 (128044671), CTPS2 (128069866). Alternatively: ATP + UTP + L-Glutamine + H2O <=> ADP + Orthophosphate + CTP + L-Glutamate (R00573, EC 6.3.4.2). Catalysed by CTP synthase: CTPS1, CTPS2.
Step 4: CTP <=> CDP. ATP + CDP <=> ADP + CTP (R00570, EC 2.7.4.6). Catalysed by nucleoside-diphosphate kinase: NME3, NME6, NME7, NME4, NME1; adenylate/nucleoside-diphosphate kinase: AK9.

## C1-unit interconversion, eukaryotes (module M00141, complete in this genome)
Step 1: Tetrahydrofolate <=> 5,10-Methylenetetrahydrofolate. 5,10-Methylenetetrahydrofolate + Glycine + H2O <=> Tetrahydrofolate + L-Serine (R00945, EC 2.1.2.1). Catalysed by glycine hydroxymethyltransferase: SHMT2 (128048614), SHMT1 (128064416).
Step 2: 5,10-Methylenetetrahydrofolate <=> 5,10-Methenyltetrahydrofolate. 5,10-Methylenetetrahydrofolate + NADP+ <=> 5,10-Methenyltetrahydrofolate + NADPH (R01220, EC 1.5.1.5). Catalysed by methylenetetrahydrofolate dehydrogenase (NADP+) / methenyltetrahydrofolate cyclohydrolase / formyltetrahydrofolate synthetase: MTHFD1 (128054627). Alternatively: 5,10-Methylenetetrahydrofolate + NAD+ <=> 5,10-Methenyltetrahydrofolate + NADH (R01218, EC 1.5.1.15). Catalysed by methylenetetrahydrofolate dehydrogenase(NAD+) / 5,10-methenyltetrahydrofolate cyclohydrolase: MTHFD2L (128049775), MTHFD2 (128056155).
Step 3: 5,10-Methenyltetrahydrofolate <=> 10-Formyltetrahydrofolate. 5,10-Methenyltetrahydrofolate + H2O <=> 10-Formyltetrahydrofolate + H+ (R01655, EC 3.5.4.9). Catalysed by methylenetetrahydrofolate dehydrogenase (NADP+) / methenyltetrahydrofolate cyclohydrolase / formyltetrahydrofolate synthetase: MTHFD1; methylenetetrahydrofolate dehydrogenase(NAD+) / 5,10-methenyltetrahydrofolate cyclohydrolase: MTHFD2L, MTHFD2.
Step 4: 10-Formyltetrahydrofolate <=> Tetrahydrofolate. Tetrahydrofolate + Formate + ATP <=> ADP + Orthophosphate + 10-Formyltetrahydrofolate (R00943, EC 6.3.4.3). Catalysed by methylenetetrahydrofolate dehydrogenase (NADP+) / methenyltetrahydrofolate cyclohydrolase / formyltetrahydrofolate synthetase: MTHFD1; monofunctional C1-tetrahydrofolate synthase, mitochondrial: MTHFD1L (128053076).

## Catecholamine biosynthesis, tyrosine => dopamine => noradrenaline => adrenaline (module M00042, complete in this genome)
Step 1: L-Tyrosine <=> 3,4-Dihydroxy-L-phenylalanine. L-Tyrosine + Oxygen <=> 3,4-Dihydroxy-L-phenylalanine + H2O (R00731, EC 1.14.18.1). Catalysed by tyrosinase: TYR (128069103). Alternatively: Tetrahydrobiopterin + L-Tyrosine + Oxygen <=> 3,4-Dihydroxy-L-phenylalanine + Dihydrobiopterin + H2O (R01815, EC 1.14.16.2). Catalysed by tyrosine 3-monooxygenase: TH (128068945).
Step 2: 3,4-Dihydroxy-L-phenylalanine <=> Dopamine. 3,4-Dihydroxy-L-phenylalanine <=> Dopamine + CO2 (R02080, EC 4.1.1.28). Catalysed by aromatic-L-amino-acid/L-tryptophan decarboxylase: DDC (128046556).
Step 3: Dopamine <=> L-Noradrenaline. Dopamine + 2 Ascorbate + Oxygen <=> L-Noradrenaline + 2 Monodehydroascorbate + H2O (R02535, EC 1.14.17.1). Catalysed by dopamine beta-monooxygenase: DBH (128056614).
Step 4: L-Noradrenaline <=> L-Adrenaline. S-Adenosyl-L-methionine + L-Noradrenaline <=> S-Adenosyl-L-homocysteine + L-Adrenaline (R02533, EC 2.1.1.28). Catalysed by phenylethanolamine N-methyltransferase: PNMT (128064540).

## Pentose phosphate pathway, non-oxidative phase, fructose-6P => ribose-5P (module M00007, complete in this genome)
Step 1: D-Fructose 6-phosphate + D-Glyceraldehyde 3-phosphate <=> D-Erythrose 4-phosphate + D-Xylulose 5-phosphate (R01067, EC 2.2.1.1). Catalysed by transketolase: TKT (128045036), TKTL2 (128049651), TKTL1 (128070143).
Step 2: D-Erythrose 4-phosphate + D-Fructose 6-phosphate <=> Sedoheptulose 7-phosphate + D-Glyceraldehyde 3-phosphate. Sedoheptulose 7-phosphate + D-Glyceraldehyde 3-phosphate <=> D-Erythrose 4-phosphate + D-Fructose 6-phosphate (R08575, EC 2.2.1.2). Catalysed by transaldolase: TALDO1 (128068773).
Step 3: Sedoheptulose 7-phosphate + D-Glyceraldehyde 3-phosphate <=> D-Ribose 5-phosphate + D-Xylulose 5-phosphate (R01641, EC 2.2.1.1). Catalysed by transketolase: TKT, TKTL2, TKTL1.
Step 4: D-Xylulose 5-phosphate <=> D-Ribulose 5-phosphate. D-Ribulose 5-phosphate <=> D-Xylulose 5-phosphate (R01529, EC 5.1.3.1). Catalysed by ribulose-phosphate 3-epimerase: RPE (128043162).
Step 5: D-Ribulose 5-phosphate <=> D-Ribose 5-phosphate. D-Ribose 5-phosphate <=> D-Ribulose 5-phosphate (R01056, EC 5.3.1.6). Catalysed by ribose 5-phosphate isomerase A: RPIA (128056182).

## Coenzyme A biosynthesis, pantothenate => CoA (module M00120, complete in this genome)
Step 1: Pantothenate <=> D-4'-Phosphopantothenate. ATP + Pantothenate <=> ADP + D-4'-Phosphopantothenate (R03018, EC 2.7.1.33). Catalysed by type II pantothenate kinase: PANK2 (128058054), PANK3 (128066131), PANK1 (128067747), 128071132.
Step 2: D-4'-Phosphopantothenate <=> (R)-4'-Phosphopantothenoyl-L-cysteine. ATP + D-4'-Phosphopantothenate + L-Cysteine <=> AMP + Diphosphate + (R)-4'-Phosphopantothenoyl-L-cysteine (R04230, EC 6.3.2.51). Catalysed by phosphopantothenate---cysteine ligase (ATP): PPCS (128044735).
Step 3: (R)-4'-Phosphopantothenoyl-L-cysteine <=> Pantetheine 4'-phosphate. (R)-4'-Phosphopantothenoyl-L-cysteine <=> Pantetheine 4'-phosphate + CO2 (R03269, EC 4.1.1.36). Catalysed by phosphopantothenoylcysteine decarboxylase: PPCDC (128066700).
Step 4: Pantetheine 4'-phosphate <=> Dephospho-CoA. ATP + Pantetheine 4'-phosphate <=> Diphosphate + Dephospho-CoA (R03035, EC 2.7.7.3). Catalysed by phosphopantetheine adenylyltransferase / dephospho-CoA kinase: COASY (128064921).
Step 5: Dephospho-CoA <=> CoA. ATP + Dephospho-CoA <=> ADP + CoA (R00130, EC 2.7.1.24). Catalysed by phosphopantetheine adenylyltransferase / dephospho-CoA kinase: COASY.

## Sphingosine biosynthesis (module M00099, complete in this genome)
Step 1: Palmitoyl-CoA <=> 3-Dehydrosphinganine. Palmitoyl-CoA + L-Serine <=> 3-Dehydrosphinganine + CoA + CO2 (R01281, EC 2.3.1.50). Catalysed by serine palmitoyltransferase: SPTLC1 (128052414), SPTLC2 (128054177), SPTLC3 (128058640).
Step 2: 3-Dehydrosphinganine <=> Sphinganine. Sphinganine + NADP+ <=> 3-Dehydrosphinganine + NADPH + H+ (R02978, EC 1.1.1.102). Catalysed by 3-dehydrosphinganine reductase: KDSR (128067351).
Step 3: Sphinganine <=> Dihydroceramide. Acyl-CoA + Sphinganine <=> CoA + Dihydroceramide (R06517, EC 2.3.1.291, 2.3.1.297, 2.3.1.298, 2.3.1.299). Catalysed by sphingoid base N-stearoyltransferase: CERS1 (128050891); sphingoid base N-palmitoyltransferase: CERS6 (128043173), CERS5 (128047483); very-long-chain ceramide synthase: CERS2 (128044363), CERS4 (128051372); very-long-chain ceramide synthase / ultra-long-chain ceramide synthase: CERS3 (128066892).
Step 4: Dihydroceramide <=> N-Acylsphingosine. Dihydroceramide + 2 Ferrocytochrome b5 + Oxygen + 2 H+ <=> N-Acylsphingosine + 2 Ferricytochrome b5 + 2 H2O (R06519, EC 1.14.19.17). Catalysed by sphingolipid 4-desaturase/C4-monooxygenase: DEGS1 (128061529), DEGS2 (128066865).
Step 5: N-Acylsphingosine <=> Sphingosine. N-Acylsphingosine + H2O <=> Fatty acid + Sphingosine (R01494, EC 3.5.1.23). Catalysed by alkaline ceramidase: ACER1 (128051650), ACER2 (128052154); acid ceramidase: ASAH1 (128068307); neutral ceramidase: ASAH2 (128067955).

## N-glycan precursor trimming (module M00073, complete in this genome)
Step 1: (Glc)3 (GlcNAc)2 (Man)9 (Asn)1 <=> (Glc)2 (GlcNAc)2 (Man)9 (Asn)1. H2O + G00009 <=> beta-D-Glucose + G00171 (R05979, EC 3.2.1.106). Catalysed by mannosyl-oligosaccharide glucosidase: MOGS (128055898).
Step 2: (Glc)2 (GlcNAc)2 (Man)9 (Asn)1 <=> (Glc)1 (GlcNAc)2 (Man)9 (Asn)1. H2O + G00171 <=> D-Glucose + G00010 (R05980, EC 3.2.1.207). Catalysed by mannosyl-oligosaccharide alpha-1,3-glucosidase: GANAB (128068480).
Step 3: (Glc)1 (GlcNAc)2 (Man)9 (Asn)1 <=> (GlcNAc)2 (Man)9 (Asn)1. H2O + G00010 <=> D-Glucose + G00011 (R05981, EC 3.2.1.207). Catalysed by mannosyl-oligosaccharide alpha-1,3-glucosidase: GANAB.
Step 4: (GlcNAc)2 (Man)9 (Asn)1 <=> (GlcNAc)2 (Man)8 (Asn)1. H2O + G00011 <=> D-Mannose + G10694 (R06722, EC 3.2.1.209). Catalysed by endoplasmic reticulum Man9GlcNAc2 1,2-alpha-mannosidase: MAN1B1 (128055112), 128055766.
Step 5: (GlcNAc)2 (Man)8 (Asn)1 <=> (GlcNAc)2 (Man)5 (Asn)1. G10694 + 3 H2O <=> G00012 + 3 D-Mannose (R12479, EC 3.2.1.113). Catalysed by mannosyl-oligosaccharide alpha-1,2-mannosidase: MAN1A2 (128044923), MAN1A1 (128053318), MAN1C1 (128065162).

## Keratan sulfate degradation (module M00079, complete in this genome)
Step 1: Keratan sulfate <=> (Gal)2 (GlcNAc)2 (S)3. Reaction R07805. No gene is listed for this step.
Step 2: (Gal)2 (GlcNAc)2 (S)3 <=> (Gal)2 (GlcNAc)2 (S)2. G01945 + H2O <=> G01977 + Sulfate (R07806, EC 3.1.6.4). Catalysed by N-acetylgalactosamine-6-sulfatase: GALNS (128063323).
Step 3: (Gal)2 (GlcNAc)2 (S)2 <=> (Gal)1 (GlcNAc)2 (S)2. G01977 + H2O <=> G13073 + D-Galactose (R07807, EC 3.2.1.23). Catalysed by beta-galactosidase: GLB1 (128043430).
Step 4: (Gal)1 (GlcNAc)2 (S)2 <=> (Gal)1 (GlcNAc)2 (S)1. G13073 + H2O <=> G13074 + Sulfate (R07808, EC 3.1.6.14). Catalysed by N-acetylglucosamine-6-sulfatase: GNS.
Step 5: (Gal)1 (GlcNAc)2 (S)1 <=> (Gal)1 (GlcNAc)1 (S)1. G13074 + H2O <=> G01391 + N-Acetyl-D-glucosamine (R07809, EC 3.2.1.52). Catalysed by hexosaminidase: HEXA (128054092), 128066152, HEXB (128066245).
- Alternative to steps 4-5: (Gal)1 (GlcNAc)2 (S)2 <=> (Gal)1 (GlcNAc)1 (S)1. G13073 + H2O <=> G01391 + N-Acetyl-D-glucosamine 6-sulfate (R07810, EC 3.2.1.52). Catalysed by hexosaminidase: HEXA, 128066152, HEXB.

## Molybdenum cofactor biosynthesis, GTP => molybdenum cofactor (module M00880, complete in this genome)
Step 1: GTP <=> (8S)-3',8-Cyclo-7,8-dihydroguanosine 5'-triphosphate. GTP + S-Adenosyl-L-methionine + Reduced acceptor <=> (8S)-3',8-Cyclo-7,8-dihydroguanosine 5'-triphosphate + 5'-Deoxyadenosine + L-Methionine + Acceptor (R09394, EC 4.1.99.22). Catalysed by GTP 3',8-cyclase / cyclic pyranopterin monophosphate synthase: MOCS1 (128055885).
Step 2: (8S)-3',8-Cyclo-7,8-dihydroguanosine 5'-triphosphate <=> Precursor Z. (8S)-3',8-Cyclo-7,8-dihydroguanosine 5'-triphosphate + H2O <=> Precursor Z + Diphosphate (R11372, EC 4.6.1.17). Catalysed by GTP 3',8-cyclase / cyclic pyranopterin monophosphate synthase: MOCS1.
